Purine catabolism in Brachyspira pilosicoli 95 1000
Subsystem of AGORA2 Brachyspira pilosicoli 95 1000, a genome-scale metabolic model of Brachyspira pilosicoli 95 1000, version 2.01. It holds 13 reactions and 13 genes.

1. 5aizc decarboxylase (5AIZCDC), EC 4.1.1.21
   5-amino-1-(5-phospho-D-ribosyl)imidazole-4-carboxylate + H+ → 5-amino-1-(5-phospho-D-ribosyl)imidazole + CO2  (cytosol)
   Genes: (unknown gene and purE) or purE

2. 5-Hydroxyisourate amidohydrolase (5HISAH)
   5-Hydroxyisourate + H2O ⇌ 5-Hydroxy-2-oxo-4-ureido-2,5-dihydro-1H-imidazole-5-carboxylate + H+  (cytosol)
   Genes: BP951000_RS00545 or BP951000_RS00545

3. adenosine hydrolase (ADNUC), EC 3.2.2.8
   Adenosine + H2O → Adenine + D-ribose  (cytosol)
   Genes: rihC

4. Purine-Nucleoside Phosphorylase (Deoxyadenosine) (PUNP2), EC 2.4.2.1
   2-deoxyadenosine + phosphate ⇌ 2-Deoxy-D-ribose 1-phosphate + Adenine  (cytosol)
   Genes: deoD or deoD

5. Purine-Nucleoside Phosphorylase (Deoxyguanosine) (PUNP4), EC 2.4.2.1, 2.4.2.4
   Deoxyguanosine + phosphate ⇌ 2-Deoxy-D-ribose 1-phosphate + Guanine  (cytosol)
   Genes: deoD or deoD

6. Purine-Nucleoside Phosphorylase (Deoxyinosine) (PUNP6), EC 2.4.2.1, 2.4.2.4
   Deoxyinosine + phosphate ⇌ 2-Deoxy-D-ribose 1-phosphate + Hypoxanthine  (cytosol)
   Genes: deoD or deoD

7. Purine-Nucleoside Phosphorylase (Inosine) (PUNP5), EC 2.4.2.1, 2.4.2.15
   Inosine + phosphate ⇌ Hypoxanthine + alpha-D-Ribose 1-phosphate  (cytosol)
   Genes: deoD or deoD

8. Purine nucleoside:orthophosphate ribosyltransferase (PNSDOPRT)
   Nebularine + phosphate ⇌ Purine + alpha-D-Ribose 1-phosphate  (cytosol)
   Genes: deoD

9. Purine-Nucleoside Phosphorylase (Guanosine) (PUNP3), EC 2.4.2.1, 2.4.2.15
   Guanosine + phosphate ⇌ Guanine + alpha-D-Ribose 1-phosphate  (cytosol)
   Genes: deoD or deoD

10. Guanine Deaminase (GUAD), EC 3.5.4.3
   Guanine + H2O + H+ → Ammonium + Xanthine  (cytosol)
   Genes: BP951000_RS08240

11. xanthine phosphoribosyltransferase (XPPT), EC 2.4.2.22, 2.4.2.8
   5-Phospho-alpha-D-ribose 1-diphosphate + Xanthine → Diphosphate + Xanthosine 5-phosphate  (cytosol)
   Genes: hpt or BP951000_RS09010

12. Xanthine:NAD+ Oxidoreductase (r0502), EC 1.17.1.4
   H2O + NAD+ + Xanthine → H+ + NADH + Urate  (cytosol)
   Genes: (xdh or BP951000_RS03525) and (xdh or BP951000_RS03530) and BP951000_RS03520

13. 5-Nucleotidase (IMP) (NTD11), EC 3.1.3.5, 3.1.3.99
   H2O + IMP → Inosine + phosphate  (cytosol)
   Genes: BP951000_RS02765 or BP951000_RS02765 or BP951000_RS10030

Genes: purE, BP951000_RS00545, rihC, BP951000_RS08240, BP951000_RS02765, BP951000_RS10030, deoD, hpt, BP951000_RS09010, xdh, BP951000_RS03525, BP951000_RS03530, BP951000_RS03520